Polyamine Metabolism in Shewanella frigidimarina NCIMB 400
Subsystem of Shewanella_frigidimarina_NCIMB_400_SEED_model (yw595/SEED), a genome-scale metabolic model of Shewanella frigidimarina NCIMB 400. It holds 6 reactions and 6 genes.

1. L-Arginine carboxy-lyase, EC 4.1.1.19
   L-Arginine + H+ → CO2 + Agmatine  (cytosol)
   Genes: peg.1770

2. Agmatine iminohydrolase, EC 3.5.3.12
   H2O + Agmatine → NH3 + N-Carbamoylputrescine  (cytosol)
   Genes: peg.1684

3. S-Adenosyl-L-methionine carboxy-lyase, EC 4.1.1.50
   S-Adenosyl-L-methionine + H+ → CO2 + S-Adenosylmethioninamine  (cytosol)
   Genes: peg.1771

4. S-Adenosylmethioninamine:putrescine 3-aminopropyltransferase, EC 2.5.1.16
   Putrescine + S-Adenosylmethioninamine ⇌ H+ + 5-Methylthioadenosine + Spermidine  (cytosol)
   Genes: peg.3387

5. Methylthioadenosine methylthioribohydrolase, EC 3.2.2.9
   H2O + 5-Methylthioadenosine ⇌ Adenine + 5-Methylthio-D-ribose  (cytosol)
   Genes: peg.3081

6. L-Ornithine carboxy-lyase, EC 4.1.1.17
   Ornithine + H+ → CO2 + Putrescine  (cytosol)
   Genes: peg.3531